One subsystem of SRR9205666.asm1 (Gibbons-Lab/2021_microbiome_course_data), a genome-scale metabolic model of an organism or community that the file does not name: 3 reactions and 2 genes.
The model file names no subsystems; reactions are grouped by the subsystem or pathway that their identifiers have in BiGG, VMH, KEGG or MetaCyc, so a group may be only a fragment of its pathway.

reaction | equation | compartment | EC | gene rule | PMID
Amidase | Acetamide + H2O -> Acetate + Ammonium | cytosol | 3.5.1.4 | k141_26_57 | -
Choline dehydrogenase | Choline + Nicotinamide adenine dinucleotide -> Betaine aldehyde + H+ + Nicotinamide adenine dinucleotide - reduced | cytosol | 1.1.1.1 | k141_48_4 | -
NH4OH dissociation | H+ + Ammonium hydroxide <-> H2O + Ammonium | cytosol | - | - | -

Genes: k141_26_57, k141_48_4

Subsystem: Other Amino Acid Metabolism